One subsystem of AGORA2 Eubacterium rectale ERR2221160, a genome-scale metabolic model of Eubacterium rectale ERR2221160, version 2.01: 181 reactions and 24 genes (part 2 of 2).

92. anteisoheptadecanoyl-CDPdiacylglycerolsn-glycerol-3-phosphate 3-phosphatidyltransferase, EC 2.7.8.5
   CDP-1,2-dianteisoheptadecanoylglycerol (14-methyl-hexadecanoyl, anteiso-C17) + Glycerol 3-phosphate => CMP + H+ + Phosphatidylglycerophosphate (14-methyl-hexadecanoyl, anteiso-C17)  (cytosol)
   Genes: ERR2221160.contigs.RAST.CDS.1849 or ERR2221160.contigs.RAST.CDS.1791 or ERR2221160.contigs.RAST.CDS.236

93. anteisoheptadecanoyl-Phosphatidylglycerophosphate phosphohydrolase, EC 3.1.3.27
   H2O + Phosphatidylglycerophosphate (14-methyl-hexadecanoyl, anteiso-C17) => Phosphatidylglycerol (14-methyl-hexadecanoyl, anteiso-C17) + phosphate  (cytosol)
   Genes: ERR2221160.contigs.RAST.CDS.1008

94. anteisoheptadecanoyl-CDPdiacylglycerol-serine O-phosphatidyltransferase, EC 2.7.8.8
   CDP-1,2-dianteisoheptadecanoylglycerol (14-methyl-hexadecanoyl, anteiso-C17) + L-serine => CMP + H+ + Phosphatidylserine (14-methyl-hexadecanoyl, anteiso-C17)  (cytosol)
   Genes: ERR2221160.contigs.RAST.CDS.942

95. anteisoheptadecanoyl-phosphatidylserine decarboxylase, EC 4.1.1.65
   H+ + Phosphatidylserine (14-methyl-hexadecanoyl, anteiso-C17) => CO2 + Phosphatidylethanolamine (14-methyl-hexadecanoyl, anteiso-C17)  (cytosol)
   Genes: ERR2221160.contigs.RAST.CDS.943

96. isotetradecanoyl-glycerol-3-phosphate O-acyltransferase, EC 2.3.1.15
   Glycerol 3-phosphate + H+ + fa1coa,Iso-C14:0 CoA Isotetradecanoyl-CoA => 1-isotetradecanoyl-sn-glycerol 3-phosphate (12-methyl-tridecanoyl, iso-C14) + CoA  (cytosol)
   Genes: ERR2221160.contigs.RAST.CDS.2865 and (ERR2221160.contigs.RAST.CDS.3420 or ERR2221160.contigs.RAST.CDS.1902)

97. isotetradecanoyl-1-acylglycerol-3-phosphate O-acyltransferase, EC 2.3.1.51
   1-isotetradecanoyl-sn-glycerol 3-phosphate (12-methyl-tridecanoyl, iso-C14) + fa1coa,Iso-C14:0 CoA Isotetradecanoyl-CoA => CoA + H+ + 1,2-diisotetradecanoyl-sn-glycerol 3-phosphate (12-methyl-tridecanoyl, iso-C14)  (cytosol)
   Genes: ERR2221160.contigs.RAST.CDS.835 or ERR2221160.contigs.RAST.CDS.1818

98. isotetradecanoyl-phosphatidate cytidylyltransferase, EC 2.7.7.41
   CTP + H+ + 1,2-diisotetradecanoyl-sn-glycerol 3-phosphate (12-methyl-tridecanoyl, iso-C14) => CDP-1,2-diisotetradecanoylglycerol (12-methyl-tridecanoyl, iso-C14) + Diphosphate  (cytosol)
   Genes: ERR2221160.contigs.RAST.CDS.3659

99. isotetradecanoyl-CDPdiacylglycerolsn-glycerol-3-phosphate 3-phosphatidyltransferase, EC 2.7.8.5
   CDP-1,2-diisotetradecanoylglycerol (12-methyl-tridecanoyl, iso-C14) + Glycerol 3-phosphate => CMP + H+ + Phosphatidylglycerophosphate (12-methyltridecanoyl, iso-C14)  (cytosol)
   Genes: ERR2221160.contigs.RAST.CDS.1791 or ERR2221160.contigs.RAST.CDS.236 or ERR2221160.contigs.RAST.CDS.1849

100. isotetradecanoyl-Phosphatidylglycerophosphate phosphohydrolase, EC 3.1.3.27
   H2O + Phosphatidylglycerophosphate (12-methyltridecanoyl, iso-C14) => Phosphatidylglycerol (12-methyltridecanoyl, iso-C14) + phosphate  (cytosol)
   Genes: ERR2221160.contigs.RAST.CDS.1008

101. isotetradecanoyl-CDPdiacylglycerol-serine O-phosphatidyltransferase, EC 2.7.8.8
   CDP-1,2-diisotetradecanoylglycerol (12-methyl-tridecanoyl, iso-C14) + L-serine => CMP + H+ + Phosphatidylserine (12-methyl-tridecanoyl, iso-C14)  (cytosol)
   Genes: ERR2221160.contigs.RAST.CDS.942

102. isotetradecanoyl-phosphatidylserine decarboxylase, EC 4.1.1.65
   H+ + Phosphatidylserine (12-methyl-tridecanoyl, iso-C14) => CO2 + Phosphatidylethanolamine (12-methyl-tridecanoyl, iso-C14)  (cytosol)
   Genes: ERR2221160.contigs.RAST.CDS.943

103. isopentadecanoyl-glycerol-3-phosphate O-acyltransferase, EC 2.3.1.15
   Glycerol 3-phosphate + H+ + fa3coa,Iso-C15:0 CoA Isopentadecanoyl-CoA => 1-isopentadecanoyl-sn-glycerol 3-phosphate (13-methyl-tetradecanoyl, iso-C15) + CoA  (cytosol)
   Genes: ERR2221160.contigs.RAST.CDS.2865 and (ERR2221160.contigs.RAST.CDS.3420 or ERR2221160.contigs.RAST.CDS.1902)

104. isopentadecanoyl-1-acylglycerol-3-phosphate O-acyltransferase, EC 2.3.1.51
   1-isopentadecanoyl-sn-glycerol 3-phosphate (13-methyl-tetradecanoyl, iso-C15) + fa3coa,Iso-C15:0 CoA Isopentadecanoyl-CoA => CoA + H+ + 1,2-diisopentadecanoyl-sn-glycerol 3-phosphate (13-methyl-tetradecanoyl, iso-C15)  (cytosol)
   Genes: ERR2221160.contigs.RAST.CDS.835 or ERR2221160.contigs.RAST.CDS.1818

105. isopentadecanoyl-phosphatidate cytidylyltransferase, EC 2.7.7.41
   CTP + H+ + 1,2-diisopentadecanoyl-sn-glycerol 3-phosphate (13-methyl-tetradecanoyl, iso-C15) => CDP-1,2-diisopentadecanoylglycerol (13-methyl-tetradecanoyl, iso-C15) + Diphosphate  (cytosol)
   Genes: ERR2221160.contigs.RAST.CDS.3659

106. isopentadecanoyl-CDPdiacylglycerolsn-glycerol-3-phosphate 3-phosphatidyltransferase, EC 2.7.8.5
   CDP-1,2-diisopentadecanoylglycerol (13-methyl-tetradecanoyl, iso-C15) + Glycerol 3-phosphate => CMP + H+ + Phosphatidylglycerophosphate (13-methyltetradecanoyl, iso-C15)  (cytosol)
   Genes: ERR2221160.contigs.RAST.CDS.1849 or ERR2221160.contigs.RAST.CDS.236 or ERR2221160.contigs.RAST.CDS.1791

107. isopentadecanoyl-Phosphatidylglycerophosphate phosphohydrolase, EC 3.1.3.27
   H2O + Phosphatidylglycerophosphate (13-methyltetradecanoyl, iso-C15) => Phosphatidylglycerol (13-methyltetradecanoyl, iso-C15) + phosphate  (cytosol)
   Genes: ERR2221160.contigs.RAST.CDS.1008

108. isopentadecanoyl-CDPdiacylglycerol-serine O-phosphatidyltransferase, EC 2.7.8.8
   CDP-1,2-diisopentadecanoylglycerol (13-methyl-tetradecanoyl, iso-C15) + L-serine => CMP + H+ + Phosphatidylserine (13-methyl-tetradecanoyl, iso-C15)  (cytosol)
   Genes: ERR2221160.contigs.RAST.CDS.942

109. isopentadecanoyl-phosphatidylserine decarboxylase, EC 4.1.1.65
   H+ + Phosphatidylserine (13-methyl-tetradecanoyl, iso-C15) => CO2 + Phosphatidylethanolamine (13-methyl-tetradecanoyl, iso-C15)  (cytosol)
   Genes: ERR2221160.contigs.RAST.CDS.943

110. isohexadecanoyl-glycerol-3-phosphate O-acyltransferase, EC 2.3.1.15
   Glycerol 3-phosphate + H+ + fa6coa,Iso-C16:0 CoA Isohexadecanoyl-CoA => 1-isohexadecanoyl-sn-glycerol 3-phosphate (14-methyl-pentadecanoyl, iso-C16) + CoA  (cytosol)
   Genes: (ERR2221160.contigs.RAST.CDS.3420 or ERR2221160.contigs.RAST.CDS.1902) and ERR2221160.contigs.RAST.CDS.2865

111. isohexadecanoyl-1-acylglycerol-3-phosphate O-acyltransferase, EC 2.3.1.51
   1-isohexadecanoyl-sn-glycerol 3-phosphate (14-methyl-pentadecanoyl, iso-C16) + fa6coa,Iso-C16:0 CoA Isohexadecanoyl-CoA => CoA + H+ + 1,2-diisohexadecanoyl-sn-glycerol 3-phosphate (14-methyl-pentadecanoyl, iso-C16)  (cytosol)
   Genes: ERR2221160.contigs.RAST.CDS.835 or ERR2221160.contigs.RAST.CDS.1818

112. isohexadecanoyl-phosphatidate cytidylyltransferase, EC 2.7.7.41
   CTP + H+ + 1,2-diisohexadecanoyl-sn-glycerol 3-phosphate (14-methyl-pentadecanoyl, iso-C16) => CDP-1,2-diisohexadecanoylglycerol (14-methyl-pentadecanoyl, iso-C16) + Diphosphate  (cytosol)
   Genes: ERR2221160.contigs.RAST.CDS.3659

113. isohexadecanoyl-CDPdiacylglycerolsn-glycerol-3-phosphate 3-phosphatidyltransferase, EC 2.7.8.5
   CDP-1,2-diisohexadecanoylglycerol (14-methyl-pentadecanoyl, iso-C16) + Glycerol 3-phosphate => CMP + H+ + Phosphatidylglycerophosphate (14-methylpentadecanoyl, iso-C16)  (cytosol)
   Genes: ERR2221160.contigs.RAST.CDS.1791 or ERR2221160.contigs.RAST.CDS.236 or ERR2221160.contigs.RAST.CDS.1849

114. isohexadecanoyl-Phosphatidylglycerophosphate phosphohydrolase, EC 3.1.3.27
   H2O + Phosphatidylglycerophosphate (14-methylpentadecanoyl, iso-C16) => Phosphatidylglycerol (14-methylpentadecanoyl, iso-C16) + phosphate  (cytosol)
   Genes: ERR2221160.contigs.RAST.CDS.1008

115. isohexadecanoyl-CDPdiacylglycerol-serine O-phosphatidyltransferase, EC 2.7.8.8
   CDP-1,2-diisohexadecanoylglycerol (14-methyl-pentadecanoyl, iso-C16) + L-serine => CMP + H+ + Phosphatidylserine (14-methyl-pentadecanoyl, iso-C16)  (cytosol)
   Genes: ERR2221160.contigs.RAST.CDS.942

116. isohexadecanoyl-phosphatidylserine decarboxylase, EC 4.1.1.65
   H+ + Phosphatidylserine (14-methyl-pentadecanoyl, iso-C16) => CO2 + Phosphatidylethanolamine (14-methyl-pentadecanoyl, iso-C16)  (cytosol)
   Genes: ERR2221160.contigs.RAST.CDS.943

117. isoheptadecanoyl-glycerol-3-phosphate O-acyltransferase, EC 2.3.1.15
   Glycerol 3-phosphate + fa11coa, Iso-C17:0 CoA Isoheptadecanoyl-CoA => 1-isoheptadecanoyl-sn-glycerol 3-phosphate (15-methyl-hexadecanoyl, iso-C17) + CoA  (cytosol)
   Genes: (ERR2221160.contigs.RAST.CDS.3420 or ERR2221160.contigs.RAST.CDS.1902) and ERR2221160.contigs.RAST.CDS.2865

118. isoheptadecanoyl-1-acylglycerol-3-phosphate O-acyltransferase, EC 2.3.1.51
   1-isoheptadecanoyl-sn-glycerol 3-phosphate (15-methyl-hexadecanoyl, iso-C17) + fa11coa, Iso-C17:0 CoA Isoheptadecanoyl-CoA => CoA + 1,2-diisoheptadecanoyl-sn-glycerol 3-phosphate (15-methyl-hexadecanoyl, iso-C17)  (cytosol)
   Genes: ERR2221160.contigs.RAST.CDS.1818 or ERR2221160.contigs.RAST.CDS.835

119. isoheptadecanoyl-phosphatidate cytidylyltransferase, EC 2.7.7.41
   CTP + H+ + 1,2-diisoheptadecanoyl-sn-glycerol 3-phosphate (15-methyl-hexadecanoyl, iso-C17) => CDP-1,2-diisoheptadecanoylglycerol (15-methyl-hexadecanoyl, iso-C17) + Diphosphate  (cytosol)
   Genes: ERR2221160.contigs.RAST.CDS.3659

120. isoheptadecanoyl-CDPdiacylglycerolsn-glycerol-3-phosphate 3-phosphatidyltransferase, EC 2.7.8.5
   CDP-1,2-diisoheptadecanoylglycerol (15-methyl-hexadecanoyl, iso-C17) + Glycerol 3-phosphate => CMP + H+ + Phosphatidylglycerophosphate (15-methyl-hexadecanoyl, iso-C17)  (cytosol)
   Genes: ERR2221160.contigs.RAST.CDS.1849 or ERR2221160.contigs.RAST.CDS.1791 or ERR2221160.contigs.RAST.CDS.236

121. isoheptadecanoyl-Phosphatidylglycerophosphate phosphohydrolase, EC 3.1.3.27
   H2O + Phosphatidylglycerophosphate (15-methyl-hexadecanoyl, iso-C17) => Phosphatidylglycerol (15-methyl-hexadecanoyl, iso-C17) + phosphate  (cytosol)
   Genes: ERR2221160.contigs.RAST.CDS.1008

122. isoheptadecanoyl-CDPdiacylglycerol-serine O-phosphatidyltransferase, EC 2.7.8.8
   CDP-1,2-diisoheptadecanoylglycerol (15-methyl-hexadecanoyl, iso-C17) + L-serine => CMP + H+ + Phosphatidylserine (15-methyl-hexadecanoyl, iso-C17)  (cytosol)
   Genes: ERR2221160.contigs.RAST.CDS.942

123. isoheptadecanoyl-phosphatidylserine decarboxylase, EC 4.1.1.65
   H+ + Phosphatidylserine (15-methyl-hexadecanoyl, iso-C17) => CO2 + Phosphatidylethanolamine (15-methyl-hexadecanoyl, iso-C17)  (cytosol)
   Genes: ERR2221160.contigs.RAST.CDS.943

124. glycerol-3-phosphate cytidylyltransferase, EC 2.7.7.39
   CTP + Glycerol 3-phosphate + H+ => CDPglycerol + Diphosphate  (cytosol)

125. Glycerol-3-Phosphate Dehydrogenase (NAD), EC 1.1.1.94
   Glycerol 3-phosphate + NAD+ <=> Dihydroxyacetone phosphate + H+ + NADH  (cytosol)
   Genes: ERR2221160.contigs.RAST.CDS.1903

126. glycerol-3-phosphate dehydrogenase (NADP), EC 1.1.1.94
   Glycerol 3-phosphate + NADP+ => Dihydroxyacetone phosphate + H+ + NADPH  (cytosol)
   Genes: ERR2221160.contigs.RAST.CDS.1903

127. Phosphatidylserine syntase (n-C14:0), EC 2.7.8.8
   CDP-1,2-ditetradecanoylglycerol + L-serine => CMP + H+ + phosphatidylserine (ditetradecanoyl, n-C14:0)  (cytosol)
   Genes: ERR2221160.contigs.RAST.CDS.942

128. Phosphatidylserine decarboxylase (n-C14:0), EC 4.1.1.65
   H+ + phosphatidylserine (ditetradecanoyl, n-C14:0) => CO2 + phosphatidylethanolamine (ditetradecanoyl, n-C14:0)  (cytosol)
   Genes: ERR2221160.contigs.RAST.CDS.943

129. anteisopentadecanoyl-UDP-glucosyltransferase (monoglucosyl)
   1,2-Dianteisopentadecanoyl-sn-glycerol + UDPglucose <=> H+ + Monoglucosyl-1,2 dianteisopentadecanoylglycerol + UDP  (cytosol)
   Genes: ERR2221160.contigs.RAST.CDS.3421

130. anteisopentadecanoyl-UDP-glucosyltransferase (diglucosyl)
   Monoglucosyl-1,2 dianteisopentadecanoylglycerol + UDPglucose <=> Diglucosyl-1,2 dianteisopentadecanoylglycerol + H+ + UDP  (cytosol)
   Genes: ERR2221160.contigs.RAST.CDS.3421

131. diacylglycerol kinase (n-C12:0), EC 2.7.1.107
   1,2-Diacyl-sn-glycerol (didodecanoyl, n-C12:0) + ATP => ADP + H+ + 1,2-didodecanoyl-sn-glycerol 3-phosphate  (cytosol)
   Genes: ERR2221160.contigs.RAST.CDS.3009

132. diacylglycerol kinase (n-C14:0), EC 2.7.1.107
   1,2-Diacyl-sn-glycerol (ditetradecanoyl, n-C14:0) + ATP => ADP + H+ + 1,2-ditetradecanoyl-sn-glycerol 3-phosphate  (cytosol)
   Genes: ERR2221160.contigs.RAST.CDS.3009

133. diacylglycerol kinase (n-C14:1), EC 2.7.1.107
   1,2-Diacyl-sn-glycerol (ditetradec-7-enoyl, n-C14:1) + ATP => ADP + H+ + 1,2-ditetradec-7-enoyl-sn-glycerol 3-phosphate  (cytosol)
   Genes: ERR2221160.contigs.RAST.CDS.3009

134. diacylglycerol kinase (n-C16:0), EC 2.7.1.107
   1,2-Diacyl-sn-glycerol (dihexadecanoyl, n-C16:0) + ATP => ADP + H+ + 1,2-dihexadecanoyl-sn-glycerol 3-phosphate  (cytosol)
   Genes: ERR2221160.contigs.RAST.CDS.3009

135. diacylglycerol kinase (n-C16:1), EC 2.7.1.107
   1,2-Diacyl-sn-glycerol (dihexadec-9-enoyl, n-C16:1) + ATP => ADP + H+ + 1,2-dihexadec-9-enoyl-sn-glycerol 3-phosphate  (cytosol)
   Genes: ERR2221160.contigs.RAST.CDS.3009

136. diacylglycerol kinase (n-C18:0), EC 2.7.1.107
   1,2-Diacyl-sn-glycerol (dioctadecanoyl, n-C18:0) + ATP => ADP + H+ + 1,2-dioctadecanoyl-sn-glycerol 3-phosphate  (cytosol)
   Genes: ERR2221160.contigs.RAST.CDS.3009

137. diacylglycerol kinase (n-C18:1), EC 2.7.1.107
   1,2-Diacyl-sn-glycerol (dioctadec-11-enoyl, n-C18:1) + ATP => ADP + H+ + 1,2-dioctadec-11-enoyl-sn-glycerol 3-phosphate  (cytosol)
   Genes: ERR2221160.contigs.RAST.CDS.3009

138. Glycerophosphodiester Phosphodiesterase (Glycerophosphocholine), EC 3.1.4.2, 3.1.4.46
   sn-Glycero-3-phosphocholine + H2O => Choline + Glycerol 3-phosphate + H+  (cytosol)
   Genes: ERR2221160.contigs.RAST.CDS.1565

139. anteisoheptadecanoyl-Diacylglycerol kinase, EC 2.7.1.107
   1,2-Dianteisoheptadecanoyl-sn-glycerol + ATP => ADP + H+ + 1,2-dianteisoheptadecanoyl-sn-glycerol 3-phosphate (14-methyl-hexadecanoyl, anteiso-C17)  (cytosol)
   Genes: ERR2221160.contigs.RAST.CDS.3009

140. anteisopentadecanoyl-Diacylglycerol kinase, EC 2.7.1.107
   1,2-Dianteisopentadecanoyl-sn-glycerol + ATP => ADP + H+ + 1,2-dianteisopentadecanoyl-sn-glycerol 3-phosphate (12-methyl-tetradecanoyl, anteiso-C15)  (cytosol)
   Genes: ERR2221160.contigs.RAST.CDS.3009

141. isoheptadecanoyl-Diacylglycerol kinase, EC 2.7.1.107
   1,2-Diisoheptadecanoyl-sn-glycerol + ATP => ADP + H+ + 1,2-diisoheptadecanoyl-sn-glycerol 3-phosphate (15-methyl-hexadecanoyl, iso-C17)  (cytosol)
   Genes: ERR2221160.contigs.RAST.CDS.3009

142. isohexadecanoyl-Diacylglycerol kinase, EC 2.7.1.107
   1,2-Diisohexadecanoyl-sn-glycerol + ATP => ADP + H+ + 1,2-diisohexadecanoyl-sn-glycerol 3-phosphate (14-methyl-pentadecanoyl, iso-C16)  (cytosol)
   Genes: ERR2221160.contigs.RAST.CDS.3009

143. isopentadecanoyl-Diacylglycerol kinase, EC 2.7.1.107
   1,2-Diisopentadecanoyl-sn-glycerol + ATP => ADP + H+ + 1,2-diisopentadecanoyl-sn-glycerol 3-phosphate (13-methyl-tetradecanoyl, iso-C15)  (cytosol)
   Genes: ERR2221160.contigs.RAST.CDS.3009

144. isotetradecanoyl-Diacylglycerol kinase, EC 2.7.1.107
   1,2-Diisotetradecanoyl-sn-glycerol + ATP => ADP + H+ + 1,2-diisotetradecanoyl-sn-glycerol 3-phosphate (12-methyl-tridecanoyl, iso-C14)  (cytosol)
   Genes: ERR2221160.contigs.RAST.CDS.3009

145. Lysophospholipase L1 (2-acylglycerophosphoethanolamine, n-C12:0), EC 3.1.1.5
   1-Acyl-sn-glycero-3-phosphoethanolamine (n-C12:0) + H2O => laurate + sn-Glycero-3-phosphoethanolamine + H+  (cytosol)
   Genes: ERR2221160.contigs.RAST.CDS.1264

146. Glycerophosphodiester phosphodiesterase (Glycerophosphoethanolamine), EC 3.1.4.46
   sn-Glycero-3-phosphoethanolamine + H2O => Ethanolamine + Glycerol 3-phosphate + H+  (cytosol)
   Genes: ERR2221160.contigs.RAST.CDS.1565

147. Lysophospholipase L1 (2-acylglycerophosphoethanolamine, n-C14:0), EC 3.1.1.5
   1-Acyl-sn-glycero-3-phosphoethanolamine (n-C14:0) + H2O => sn-Glycero-3-phosphoethanolamine + H+ + tetradecanoate (n-C14:0)  (cytosol)
   Genes: ERR2221160.contigs.RAST.CDS.1264

148. Lysophospholipase L1 (2-acylglycerophosphoethanolamine, n-C14:1), EC 3.1.1.5
   1-Acyl-sn-glycero-3-phosphoethanolamine (n-C14:1) + H2O => sn-Glycero-3-phosphoethanolamine + H+ + tetradecenoate (n-C14:1)  (cytosol)
   Genes: ERR2221160.contigs.RAST.CDS.1264

149. Lysophospholipase L1 (2-acylglycerophosphoethanolamine, n-C16:0), EC 3.1.1.5
   1-Acyl-sn-glycero-3-phosphoethanolamine (n-C16:0) + H2O => sn-Glycero-3-phosphoethanolamine + H+ + Hexadecanoate (n-C16:0)  (cytosol)
   Genes: ERR2221160.contigs.RAST.CDS.1264

150. Lysophospholipase L1 (2-acylglycerophosphoethanolamine, n-C16:1), EC 3.1.1.5
   1-Acyl-sn-glycero-3-phosphoethanolamine (n-C16:1) + H2O => sn-Glycero-3-phosphoethanolamine + H+ + Hexadecenoate (n-C16:1)  (cytosol)
   Genes: ERR2221160.contigs.RAST.CDS.1264

151. Lysophospholipase L1 (2-acylglycerophosphoethanolamine, n-C18:0), EC 3.1.1.5
   1-Acyl-sn-glycero-3-phosphoethanolamine (n-C18:0) + H2O => sn-Glycero-3-phosphoethanolamine + H+ + octadecanoate (n-C18:0)  (cytosol)
   Genes: ERR2221160.contigs.RAST.CDS.1264

152. Lysophospholipase L1 (2-acylglycerophosphoethanolamine, n-C18:1), EC 3.1.1.5
   1-Acyl-sn-glycero-3-phosphoethanolamine (n-C18:1) + H2O => sn-Glycero-3-phosphoethanolamine + H+ + octadecenoate (n-C18:1)  (cytosol)
   Genes: ERR2221160.contigs.RAST.CDS.1264

153. Lysophospholipase L1 (2-acylglycerophosphoglycerol, n-C12:0), EC 3.1.1.5
   1-Acyl-sn-glycero-3-phosphoglycerol (n-C12:0) + H2O => laurate + Glycerophosphoglycerol + H+  (cytosol)
   Genes: ERR2221160.contigs.RAST.CDS.1264

154. Glycerophosphodiester phosphodiesterase (Glycerophosphoglycerol), EC 3.1.4.46
   Glycerophosphoglycerol + H2O => Glycerol 3-phosphate + Glycerol + H+  (cytosol)
   Genes: ERR2221160.contigs.RAST.CDS.1565

155. Lysophospholipase L1 (2-acylglycerophosphoglycerol, n-C14:0), EC 3.1.1.5
   1-Acyl-sn-glycero-3-phosphoglycerol (n-C14:0) + H2O => Glycerophosphoglycerol + H+ + tetradecanoate (n-C14:0)  (cytosol)
   Genes: ERR2221160.contigs.RAST.CDS.1264

156. Lysophospholipase L1 (2-acylglycerophosphoglycerol, n-C14:1), EC 3.1.1.5
   1-Acyl-sn-glycero-3-phosphoglycerol (n-C14:1) + H2O => Glycerophosphoglycerol + H+ + tetradecenoate (n-C14:1)  (cytosol)
   Genes: ERR2221160.contigs.RAST.CDS.1264

157. Lysophospholipase L1 (2-acylglycerophosphoglycerol, n-C16:0), EC 3.1.1.5
   1-Acyl-sn-glycero-3-phosphoglycerol (n-C16:0) + H2O => Glycerophosphoglycerol + H+ + Hexadecanoate (n-C16:0)  (cytosol)
   Genes: ERR2221160.contigs.RAST.CDS.1264

158. Lysophospholipase L1 (2-acylglycerophosphoglycerol, n-C16:1), EC 3.1.1.5
   1-Acyl-sn-glycero-3-phosphoglycerol (n-C16:1) + H2O => Glycerophosphoglycerol + H+ + Hexadecenoate (n-C16:1)  (cytosol)
   Genes: ERR2221160.contigs.RAST.CDS.1264

159. Lysophospholipase L1 (2-acylglycerophosphoglycerol, n-C18:0), EC 3.1.1.5
   1-Acyl-sn-glycero-3-phosphoglycerol (n-C18:0) + H2O => Glycerophosphoglycerol + H+ + octadecanoate (n-C18:0)  (cytosol)
   Genes: ERR2221160.contigs.RAST.CDS.1264

160. Lysophospholipase L1 (2-acylglycerophosphoglycerol, n-C18:1), EC 3.1.1.5
   1-Acyl-sn-glycero-3-phosphoglycerol (n-C18:1) + H2O => Glycerophosphoglycerol + H+ + octadecenoate (n-C18:1)  (cytosol)
   Genes: ERR2221160.contigs.RAST.CDS.1264

161. Lysophospholipase L2 (2-acylglycerophosphotidate, n-C12:0), EC 3.1.1.5
   2-dodecanoyl-sn-glycerol 3-phosphate + H2O => laurate + Glycerol 3-phosphate + 2 H+  (cytosol)
   Genes: ERR2221160.contigs.RAST.CDS.1264

162. Lysophospholipase L2 (2-acylglycerophosphotidate, n-C14:0), EC 3.1.1.5
   2-tetradecanoyl-sn-glycerol 3-phosphate + H2O => Glycerol 3-phosphate + 2 H+ + tetradecanoate (n-C14:0)  (cytosol)
   Genes: ERR2221160.contigs.RAST.CDS.1264

163. Lysophospholipase L2 (2-acylglycerophosphotidate, n-C14:1), EC 3.1.1.5
   2-tetradec-7-enoyl-sn-glycerol 3-phosphate + H2O => Glycerol 3-phosphate + 2 H+ + tetradecenoate (n-C14:1)  (cytosol)
   Genes: ERR2221160.contigs.RAST.CDS.1264

164. Lysophospholipase L2 (2-acylglycerophosphotidate, n-C16:0), EC 3.1.1.5
   2-hexadecanoyl-sn-glycerol 3-phosphate + H2O => Glycerol 3-phosphate + 2 H+ + Hexadecanoate (n-C16:0)  (cytosol)
   Genes: ERR2221160.contigs.RAST.CDS.1264

165. Lysophospholipase L2 (2-acylglycerophosphotidate, n-C16:1), EC 3.1.1.5
   2-hexadec-9-enoyl-sn-glycerol 3-phosphate + H2O => Glycerol 3-phosphate + 2 H+ + Hexadecenoate (n-C16:1)  (cytosol)
   Genes: ERR2221160.contigs.RAST.CDS.1264

166. Lysophospholipase L2 (2-acylglycerophosphotidate, n-C18:0), EC 3.1.1.5
   2-octadecanoyl-sn-glycerol 3-phosphate + H2O => Glycerol 3-phosphate + 2 H+ + octadecanoate (n-C18:0)  (cytosol)
   Genes: ERR2221160.contigs.RAST.CDS.1264

167. Lysophospholipase L2 (2-acylglycerophosphotidate, n-C18:1), EC 3.1.1.5
   2-octadec-11-enoyl-sn-glycerol 3-phosphate + H2O => Glycerol 3-phosphate + 2 H+ + octadecenoate (n-C18:1)  (cytosol)
   Genes: ERR2221160.contigs.RAST.CDS.1264

168. Lysophospholipase L2 (2-acylglycerophosphoethanolamine, n-C12:0), EC 3.1.1.5
   2-Acyl-sn-glycero-3-phosphoethanolamine (n-C12:0) + H2O => laurate + sn-Glycero-3-phosphoethanolamine + H+  (cytosol)
   Genes: ERR2221160.contigs.RAST.CDS.1264

169. Lysophospholipase L2 (2-acylglycerophosphoethanolamine, n-C14:0), EC 3.1.1.5
   2-Acyl-sn-glycero-3-phosphoethanolamine (n-C14:0) + H2O => sn-Glycero-3-phosphoethanolamine + H+ + tetradecanoate (n-C14:0)  (cytosol)
   Genes: ERR2221160.contigs.RAST.CDS.1264

170. Lysophospholipase L2 (2-acylglycerophosphoethanolamine, n-C14:1), EC 3.1.1.5
   2-Acyl-sn-glycero-3-phosphoethanolamine (n-C14:1) + H2O => sn-Glycero-3-phosphoethanolamine + H+ + tetradecenoate (n-C14:1)  (cytosol)
   Genes: ERR2221160.contigs.RAST.CDS.1264

171. Lysophospholipase L2 (2-acylglycerophosphoethanolamine, n-C16:0), EC 3.1.1.5
   2-Acyl-sn-glycero-3-phosphoethanolamine (n-C16:0) + H2O => sn-Glycero-3-phosphoethanolamine + H+ + Hexadecanoate (n-C16:0)  (cytosol)
   Genes: ERR2221160.contigs.RAST.CDS.1264

172. Lysophospholipase L2 (2-acylglycerophosphoethanolamine, n-C16:1), EC 3.1.1.5
   2-Acyl-sn-glycero-3-phosphoethanolamine (n-C16:1) + H2O => sn-Glycero-3-phosphoethanolamine + H+ + Hexadecenoate (n-C16:1)  (cytosol)
   Genes: ERR2221160.contigs.RAST.CDS.1264

173. Lysophospholipase L2 (2-acylglycerophosphoethanolamine, n-C18:0), EC 3.1.1.5
   2-Acyl-sn-glycero-3-phosphoethanolamine (n-C18:0) + H2O => sn-Glycero-3-phosphoethanolamine + H+ + octadecanoate (n-C18:0)  (cytosol)
   Genes: ERR2221160.contigs.RAST.CDS.1264

174. Lysophospholipase L2 (2-acylglycerophosphoethanolamine, n-C18:1), EC 3.1.1.5
   2-Acyl-sn-glycero-3-phosphoethanolamine (n-C18:1) + H2O => sn-Glycero-3-phosphoethanolamine + H+ + octadecenoate (n-C18:1)  (cytosol)
   Genes: ERR2221160.contigs.RAST.CDS.1264

175. Lysophospholipase L2 (2-acylglycerophosphoglycerol, n-C12:0), EC 3.1.1.5
   2-Acyl-sn-glycero-3-phosphoglycerol (n-C12:0) + H2O => laurate + Glycerophosphoglycerol + H+  (cytosol)
   Genes: ERR2221160.contigs.RAST.CDS.1264

176. Lysophospholipase L2 (2-acylglycerophosphoglycerol, n-C14:0), EC 3.1.1.5
   2-Acyl-sn-glycero-3-phosphoglycerol (n-C14:0) + H2O => Glycerophosphoglycerol + H+ + tetradecanoate (n-C14:0)  (cytosol)
   Genes: ERR2221160.contigs.RAST.CDS.1264

177. Lysophospholipase L2 (2-acylglycerophosphoglycerol, n-C14:1), EC 3.1.1.5
   2-Acyl-sn-glycero-3-phosphoglycerol (n-C14:1) + H2O => Glycerophosphoglycerol + H+ + tetradecenoate (n-C14:1)  (cytosol)
   Genes: ERR2221160.contigs.RAST.CDS.1264

178. Lysophospholipase L2 (2-acylglycerophosphoglycerol, n-C16:0), EC 3.1.1.5
   2-Acyl-sn-glycero-3-phosphoglycerol (n-C16:0) + H2O => Glycerophosphoglycerol + H+ + Hexadecanoate (n-C16:0)  (cytosol)
   Genes: ERR2221160.contigs.RAST.CDS.1264

179. Lysophospholipase L2 (2-acylglycerophosphoglycerol, n-C16:1), EC 3.1.1.5
   2-Acyl-sn-glycero-3-phosphoglycerol (n-C16:1) + H2O => Glycerophosphoglycerol + H+ + Hexadecenoate (n-C16:1)  (cytosol)
   Genes: ERR2221160.contigs.RAST.CDS.1264

180. Lysophospholipase L2 (2-acylglycerophosphoglycerol, n-C18:0), EC 3.1.1.5
   2-Acyl-sn-glycero-3-phosphoglycerol (n-C18:0) + H2O => Glycerophosphoglycerol + H+ + octadecanoate (n-C18:0)  (cytosol)
   Genes: ERR2221160.contigs.RAST.CDS.1264

181. Lysophospholipase L2 (2-acylglycerophosphoglycerol, n-C18:1), EC 3.1.1.5
   2-Acyl-sn-glycero-3-phosphoglycerol (n-C18:1) + H2O => Glycerophosphoglycerol + H+ + octadecenoate (n-C18:1)  (cytosol)
   Genes: ERR2221160.contigs.RAST.CDS.1264

Subsystem: Glycerophospholipid metabolism